One subsystem of Serratia_marcescens_subsp__marcescens_ATCC_13880_SEED_model (auz107/DS_Lab), a genome-scale metabolic model of Serratia marcescens: 4 reactions and 5 genes.
The model file names no subsystems; reactions are grouped by the subsystem or pathway that their identifiers have in BiGG, VMH, KEGG or MetaCyc, so a group may be only a fragment of its pathway.

reaction | equation | compartment | EC | gene rule | PMID
4-Carboxymuconolactone carboxy-lyase | H+ + 4-Carboxymuconolactone → 3-oxoadipate-enol-lactone + CO2 | cytosol_0 | 4.1.1.44 | kb|g.242798.CDS.4079 | -
4-Carboxymethylbut-3-en-4-olide enol-lactonohydrolase | 3-oxoadipate-enol-lactone + H2O → 3-Oxoadipate + H+ | cytosol_0 | 3.1.1.24 | kb|g.242798.CDS.4530 | -
4-oxalocrotonate tautomerase | 2-Hydroxymuconate → 4-Oxalocrotonate | cytosol_0 | 5.3.2.- | kb|g.242798.CDS.3089 | -
(S)-3-Hydroxybutanoyl-CoA:NADP+ oxidoreductase | (S)-3-Hydroxybutyryl-CoA + NADP ⇌ H+ + Acetoacetyl-CoA + NADPH | cytosol_0 | 1.1.1.157 | kb|g.242798.CDS.4209 or kb|g.242798.CDS.586 | -

Subsystem: Benzoate degradation